One subsystem of Generated by homology with MetaCyc database (JunGeng/Microbiota-D3), a genome-scale metabolic model of Holdemania filiformis DSM 12042: 12 reactions and 12 genes.

reaction | equation | compartment | EC | gene rule | PMID
L-lactate dehydrogenase | (S)-lactate + NAD+ <=> NADH + H+ + pyruvate | system | 1.1.1.27 | WP_006061224.1 | -
glucokinase;alpha-D-glucopyranose 6-kinase;ATP:D-glucose 6-phosphotransferase;hexokinase | ATP + D-Glucose => ADP + D-glucose-6-phosphate + H+ | system | 2.7.1.1, 2.7.1.2 | WP_006058866.1 | -
phosphohexose isomerase;phosphoglucose isomerase;glucose-6-phosphate isomerase;Glucose-6-phosphate isomerase;glucose 6-phosphate isomerase | D-glucose-6-phosphate <=> beta-D-fructofuranose 6-phosphate | system | 5.3.1.9 | WP_006058770.1 | -
glyceraldehyde-3-phosphate dehydrogenase;NAD-dependent glyceraldehyde-3-phosphate dehydrogenase;NAD+-dependent glyceraldehyde-3-phosphate dehydrogenase;glyceraldehyde 3-phosphate dehydrogenase | D-glyceraldehyde 3-phosphate + NAD+ + phosphate <=> 3-phospho-D-glyceroyl-phosphate + NADH + H+ | system | 1.2.1.12 | WP_006057390.1 | -
phosphoglycerate kinase;3-phosphoglycerate kinase | ATP + 3-phospho-D-glycerate <=> ADP + 3-phospho-D-glyceroyl-phosphate | system | 2.7.2.3 | WP_006057613.1 | -
fructokinase;ATP:D-fructose 6-phosphotransferase;manno(fructo)kinase | ATP + beta-D-fructofuranose => ADP + beta-D-fructofuranose 6-phosphate + H+ | system | 2.7.1.4 | WP_006057483.1 or WP_006061098.1 | -
alcohol dehydrogenase;ethanol dehydrogenase;NAD-dependent alcohol dehydrogenase;ethanol:NAD+ oxidoreductase | ethanol + NAD+ <=> acetaldehyde + NADH + H+ | system | 1.1.1.1 | WP_039864817.1 | -
acetaldehyde dehydrogenase (acylating);acetaldehyde dehydrogenase (acetylating);acylating aldehyde dehydrogenase | acetaldehyde + CoA + NAD+ <=> acetyl-CoA + NADH + H+ | system | 1.2.1.10 | WP_039864817.1 | -
phosphate acetyltransferase;phosphotransacetylase | acetyl-CoA + phosphate <=> acetyl phosphate + CoA | system | 2.3.1.8 | WP_006059914.1 | -
enolase;phosphoglycerate enolase;phosphopyruvate hydratase | 2-phospho-D-glycerate <=> phosphoenolpyruvate + H2O | system | 4.2.1.11 | WP_006057616.1 | -
pyruvate kinase | ADP + phosphoenolpyruvate + H+ => ATP + pyruvate | system | 2.7.1.40 | WP_039864319.1 | -
ribulose-phosphate 3-epimerase;ribulose phosphate 3-epimerase;pentose-5-phosphate 3-epimerase | D-ribulose 5-phosphate <=> D-xylulose 5-phosphate | system | 5.1.3.1 | WP_006058947.1 | -

Genes: WP_006061224.1, WP_006058866.1, WP_006057390.1, WP_006057483.1, WP_006061098.1, WP_039864817.1, WP_006057616.1, WP_006058947.1, WP_006057613.1, WP_006059914.1, WP_006058770.1, WP_039864319.1

Subsystem: heterolactic fermentation